# Cardiolipin Biosynthesis CL(i-14:0/i-16:0/a-25:0/a-15:0) (SMP0063047, PW064006)

Organism: Homo sapiens
Category: Disease

## Summary
Cardiolipin (CL) is an important component of the inner mitochondrial membrane where it constitutes about 20% of the total lipid composition. It is essential for the optimal function of numerous enzymes that are involved in mitochondrial energy metabolism. (Wikipedia) Cardiolipin biosynthesis occurs mainly in the mitochondria, but there also exists an alternative synthesis route for CDP-diacylglycerol that takes place in the endoplasmic reticulum. This second route may supplement this pathway. All membrane-localized enzymes are coloured dark green in the image. First, dihydroxyacetone phosphate (or glycerone phosphate) from glycolysis is used by the cytosolic enzyme glycerol-3-phosphate dehydrogenase [NAD(+)] to synthesize sn-glycerol 3-phosphate. Second, the mitochondrial outer membrane enzyme glycerol-3-phosphate acyltransferase esterifies an acyl-group to the sn-1 position of sn-glycerol 3-phosphate to form 1-acyl-sn-glycerol 3-phosphate (lysophosphatidic acid or LPA). Third, the enzyme 1-acyl-sn-glycerol-3-phosphate acyltransferase converts LPA into phosphatidic acid (PA or 1,2-diacyl-sn-glycerol 3-phosphate) by esterifying an acyl-group to the sn-2 position of the glycerol backbone. PA is then transferred to the inner mitochondrial membrane to continue cardiolipin synthesis. Fourth, magnesium-dependent phosphatidate cytidylyltransferase catalyzes the conversion of PA into CDP-diacylglycerol. Fifth, CDP-diacylglycerol--glycerol-3-phosphate 3-phosphatidyltransferase synthesizes phosphatidylglycerophosphate (PGP). Sixth, phosphatidylglycerophosphatase and protein-tyrosine phosphatase dephosphorylates PGP to form phosphatidylglycerol (PG). Last, cardiolipin synthase catalyzes the synthesis of cardiolipin by transferring a phosphatidyl group from a second CDP-diacylglycerol to PG. It requires a divalent metal cation cofactor. Newly synthesized cardiolipins undergo remodeling, a process carried out by the enzyme tafazzin. A mutated tafazzin gene disrupts this post-synthetic remodeling and causes Barth syndrome (BTHS), an X-linked human disease (PMID: 16973164). BTHS patients seem to lack acyl specificity and consequently, many potential cardiolipin species can exist (PMID: 16226238).

## Proteins
Phosphatidate cytidylyltransferase 2 (CDS2, O95674); Cardiolipin synthase (CRLS1, Q9UJA2); CDP-diacylglycerol--glycerol-3-phosphate 3-phosphatidyltransferase, mitochondrial (PGS1, Q32NB8); Glycerol-3-phosphate acyltransferase 1, mitochondrial (GPAM, Q9HCL2); Glycerol-3-phosphate dehydrogenase [NAD(+)], cytoplasmic (GPD1, P21695); Phosphatidylglycerophosphatase and protein-tyrosine phosphatase 1 (PTPMT1, Q8WUK0); 1-acyl-sn-glycerol-3-phosphate acyltransferase epsilon (AGPAT5, Q9NUQ2)

## Metabolites
CDP-DG(a-25:0/a-15:0); CDP-DG(i-14:0/i-16:0); CL(i-14:0/i-16:0/a-25:0/a-15:0); Coenzyme A; Cytidine monophosphate; Cytidine triphosphate; Dihydroxyacetone phosphate; Glycerol 3-phosphate; Hydrogen Ion; Isohexadecanoyl-CoA; Isotetradecanoyl-CoA; LPA(i-14:0/0:0); NAD; NADH; PA(i-14:0/i-16:0); PG(i-14:0/i-16:0); PGP(i-14:0/i-16:0); Phosphate; Pyrophosphate; Water

## Reactions and transport
1. NADH + Dihydroxyacetone phosphate + Hydrogen Ion => NAD + Glycerol 3-phosphate; catalysed by Glycerol-3-phosphate dehydrogenase [NAD(+)], cytoplasmic (GPD1)
2. Isotetradecanoyl-CoA + Glycerol 3-phosphate => Coenzyme A + LPA(i-14:0/0:0); catalysed by Glycerol-3-phosphate acyltransferase 1, mitochondrial (GPAM)
3. LPA(i-14:0/0:0) + Isohexadecanoyl-CoA => Coenzyme A + PA(i-14:0/i-16:0); catalysed by 1-acyl-sn-glycerol-3-phosphate acyltransferase epsilon (AGPAT5)
4. Cytidine triphosphate + PA(i-14:0/i-16:0) => CDP-DG(i-14:0/i-16:0) + Pyrophosphate; catalysed by Phosphatidate cytidylyltransferase 2 (CDS2); EC 2.7.7.41
5. CDP-DG(i-14:0/i-16:0) + Glycerol 3-phosphate => Cytidine monophosphate + PGP(i-14:0/i-16:0); catalysed by CDP-diacylglycerol--glycerol-3-phosphate 3-phosphatidyltransferase, mitochondrial (PGS1); EC 2.7.8.5
6. Water + PGP(i-14:0/i-16:0) => PG(i-14:0/i-16:0) + Phosphate; catalysed by Phosphatidylglycerophosphatase and protein-tyrosine phosphatase 1 (PTPMT1)
7. PG(i-14:0/i-16:0) + CDP-DG(a-25:0/a-15:0) => Cytidine monophosphate + CL(i-14:0/i-16:0/a-25:0/a-15:0); catalysed by Cardiolipin synthase (CRLS1)

## Linked pathways
Glycolysis via Dihydroxyacetone phosphate

## References
PMID 16678169, PMID 21173190, PMID 22409430, PMID 18238778, PMID 16460752, PMID 24549054, PMID 7772607, PMID 14702039, PMID 17974005